One subsystem of 777.26 (emmamglass/PATHGENN), a genome-scale metabolic model of Coxiella burnetii: 18 reactions and 24 genes.
The model file names no subsystems; reactions are grouped by the subsystem or pathway that their identifiers have in BiGG, VMH, KEGG or MetaCyc, so a group may be only a fragment of its pathway.
The model names genes by KEGG entries, such as mesw:A9K65_031015. These are probably homologs, not this organism's own genes.

- Ectoine + H2O <-> (2S)-2-acetamido-4-aminobutanoate in the cytosol. R09800 (EC 3.5.4.44), encoded by mesw:A9K65_031015 or tgl:HFZ77_11085.
- H2O + (2S)-2-acetamido-4-aminobutanoate <-> L-2,4-Diaminobutyrate + Acetate in the cytosol. N2-acetyl-L-2,4-diaminobutanoate amidohydrolase (EC 3.5.1.-, 3.5.1.125), encoded by echi:FKX85_16955 or pbk:Back11_62870 or gai:IMCC3135_32270.
- H+ + L-2,4-Diaminobutyrate -> 1,3-Propanediamine + CO2 in the cytosol. L-2,4-diaminobutanoate carboxy-lyase (EC 4.1.1.86), encoded by ppoy:RE92_18890.
- NAD + 3-Phosphoglycerate <-> 3-Phosphonooxypyruvate + NADH + H+ in the cytosol. Phosphoglycerate Dehydrogenase (EC 1.1.1.95), encoded by cbs:COXBURSA331_A1924.
- 2-Oxoglutarate + phosphoserine <-> L-Glutamate + 3-Phosphonooxypyruvate in the cytosol. 3Php Transaminase (EC 2.6.1.52), encoded by cbu:CBU_0525.
- phosphoserine + H2O -> Phosphate + L-Serine in the cytosol. L-O-Phosphoserine phosphohydrolase (EC 3.1.3.3), encoded by cbu:CBU_1730.
- L-Serine + Indoleglycerol phosphate <-> H2O + L-Tryptophan + Glyceraldehyde3-phosphate in the cytosol. Tryptophan Synthase (EC 4.2.1.20), encoded by cbu:CBU_1156.
- CDP-diacylglycerol + L-Serine <-> CMP + ps_BS + H+ in the cytosol. Cdp-Diacylglycerol:L-Serine 3-Phosphatidyltransferase (EC 2.7.8.8), encoded by cbu:CBU_0097.
- L-Serine -> NH3 + Pyruvate in the cytosol. L-Serine Ammonia-Lyase (EC 4.2.1.13, 4.3.1.17, 4.3.1.19), encoded by cbu:CBU_0194.
- L-Serine + Tetrahydrofolate <-> H2O + Glycine + 5-10-Methylenetetrahydrofolate in the cytosol. 5,10-Methylenetetrahydrofolate:glycine hydroxymethyltransferase (EC 2.1.2.1), encoded by cbu:CBU_1419.
- Acetyl-CoA + Glycine <-> L-2-Amino-acetoacetate + CoA in the cytosol. Acetyl-Coa:Glycine C-Acetyltransferase (EC 2.3.1.29), encoded by cbu:CBU_0111.
- L-Threonine + NAD <-> NADH + H+ + L-2-Amino-acetoacetate in the cytosol. L-Threonine:NAD+ oxidoreductase (EC 1.1.1.103), encoded by cbu:CBU_0112.
- Lipoylprotein + Glycine + H+ <-> CO2 + S-Aminomethyldihydrolipoylprotein in the cytosol. Glycine-Cleavage Complex (Lipoylprotein), Mitochondrial (EC 1.4.4.2), encoded by cbu:CBU_1714 or cbu:CBU_1713.
- S-Aminomethyldihydrolipoylprotein + Tetrahydrofolate <-> 5-10-Methylenetetrahydrofolate + Dihydrolipolprotein + NH3 in the cytosol. S-Aminomethyldihydrolipoylprotein:(6S)-Tetrahydrofolate Aminomethyltransferase (Ammonia-Forming) (EC 2.1.2.10), encoded by nmv:NITMOv2_0944 or cbs:COXBURSA331_A1904.
- NAD + Dihydrolipolprotein <-> NADH + H+ + Lipoylprotein in the cytosol. dihydrolipoylprotein:NAD+ oxidoreductase (EC 1.8.1.4), encoded by cbu:CBU_0463.
- ATP + L-Aspartate <-> ADP + 4-Phospho-L-aspartate in the cytosol. Aspartate Kinase (EC 2.7.2.4), encoded by cbu:CBU_1051.
- 4-Phospho-L-aspartate + NADPH + H+ <-> L-Aspartate4-semialdehyde + NADP + Phosphate in the cytosol. Aspartate-Semialdehyde Dehydrogenase (EC 1.2.1.11), encoded by cbs:COXBURSA331_A1074 or kci:CKCE_0405.
- L-Homoserine + ATP -> O-Phospho-L-homoserine + ADP + H+ in the cytosol. ATP:L-homoserine O-phosphotransferase (EC 2.7.1.39), encoded by hsw:Hsw_PA0101.

Subsystem: Glycine, serine and threonine metabolism